CoA synthesis in Shewanella baltica
Subsystem of Shewanella_baltica_S5_bc05_testmultiplegenomes (TheMEMOLab/SalmonMicrobialGenomeAtlas_SMGA), a genome-scale metabolic model of Shewanella baltica. It holds 12 reactions and 10 genes.

1. 3-methyl-2-oxobutanoate hydroxymethyltransferase, EC 2.1.2.11
   3-methyl-2-oxobutanoate + H2O + 5,10-Methylenetetrahydrofolate -> 2-Dehydropantoate + 5,6,7,8-Tetrahydrofolate  (cytosol)
   Genes: Shewanella_baltica_S5_bc05__testmultiplegenomes.RAST.CDS.3013 or Shewanella_baltica_S5_bc05__testmultiplegenomes.RAST.CDS.3667

2. 2 dehydropantoate 2 reductase
   2-Dehydropantoate + H+ + NADPH <-> NADP+ + (R)-Pantoate  (cytosol)
   Genes: Shewanella_baltica_S5_bc05__testmultiplegenomes.RAST.CDS.768

3. pantothenate synthase, EC 6.3.2.1
   beta-alanine + ATP + (R)-Pantoate -> AMP + H+ + (R)-Pantothenate + Diphosphate  (cytosol)
   Genes: Shewanella_baltica_S5_bc05__testmultiplegenomes.RAST.CDS.3668

4. Pantothenate Kinase, EC 2.7.1.33
   ATP + (R)-Pantothenate -> D-4-Phosphopantothenate + ADP + H+  (cytosol)
   Genes: Shewanella_baltica_S5_bc05__testmultiplegenomes.RAST.CDS.192

5. Phosphopantothenate-Cysteine Ligase, EC 6.3.2, 6.3.2.5
   D-4-Phosphopantothenate + ATP + L-cysteine -> N-((R)-4-Phosphopantothenoyl)-L-cysteine + AMP + H+ + Diphosphate  (cytosol)
   Genes: Shewanella_baltica_S5_bc05__testmultiplegenomes.RAST.CDS.4237

6. Phosphopantothenoylcysteine Decarboxylase, EC 4.1.1.36
   N-((R)-4-Phosphopantothenoyl)-L-cysteine + H+ -> CO2 + Pantetheine 4-phosphate  (cytosol)
   Genes: Shewanella_baltica_S5_bc05__testmultiplegenomes.RAST.CDS.4237

7. Phosphopantetheine Adenylyltransferase (Ec 2.7.7.3)
   ATP + H+ + Pantetheine 4-phosphate -> Dephospho-CoA + Diphosphate  (cytosol)
   Genes: Shewanella_baltica_S5_bc05__testmultiplegenomes.RAST.CDS.4660

8. Dephospho Coenzyme A Kinase, EC 2.7.1.24
   ATP + Dephospho-CoA -> ADP + CoA + H+  (cytosol)
   Genes: Shewanella_baltica_S5_bc05__testmultiplegenomes.RAST.CDS.412

9. ATP:Pantothenate 4-Phosphotransferase
   ATP + pantetheine <-> ADP + H+ + Pantetheine 4-phosphate  (cytosol)
   Genes: Shewanella_baltica_S5_bc05__testmultiplegenomes.RAST.CDS.192

10. (R)-4-Phosphopantothenate:L-Cysteine Ligase Ec:6.3.2.5
   D-4-Phosphopantothenate + CTP + L-cysteine -> N-((R)-4-Phosphopantothenoyl)-L-cysteine + CMP + H+ + Diphosphate  (cytosol)
   Genes: Shewanella_baltica_S5_bc05__testmultiplegenomes.RAST.CDS.4237

11. acyl-carrier protein synthase, EC 2.7.8.7
   apoprotein + CoA -> acyl carrier protein + H+ + adenosine 3,5-bismonophosphate(4-)  (cytosol)
   Genes: Shewanella_baltica_S5_bc05__testmultiplegenomes.RAST.CDS.1242

12. [acyl-carrier-protein] phosphodiesterase, EC 3.1.4.14
   acyl carrier protein + H2O -> apoprotein + H+ + Pantetheine 4-phosphate  (cytosol)
   Genes: Shewanella_baltica_S5_bc05__testmultiplegenomes.RAST.CDS.2889

Genes: Shewanella_baltica_S5_bc05__testmultiplegenomes.RAST.CDS.1242, Shewanella_baltica_S5_bc05__testmultiplegenomes.RAST.CDS.2889, Shewanella_baltica_S5_bc05__testmultiplegenomes.RAST.CDS.412, Shewanella_baltica_S5_bc05__testmultiplegenomes.RAST.CDS.768, Shewanella_baltica_S5_bc05__testmultiplegenomes.RAST.CDS.3013, Shewanella_baltica_S5_bc05__testmultiplegenomes.RAST.CDS.3667, Shewanella_baltica_S5_bc05__testmultiplegenomes.RAST.CDS.3668, Shewanella_baltica_S5_bc05__testmultiplegenomes.RAST.CDS.192, Shewanella_baltica_S5_bc05__testmultiplegenomes.RAST.CDS.4237, Shewanella_baltica_S5_bc05__testmultiplegenomes.RAST.CDS.4660